Cardiolipin Biosynthesis CL(a-13:0/i-21:0/i-20:0/i-20:0) (SMP0048419, PW049325)

Organism: Homo sapiens
Category: Disease

Summary
Cardiolipin (CL) is an important component of the inner mitochondrial membrane where it constitutes about 20% of the total lipid composition. It is essential for the optimal function of numerous enzymes that are involved in mitochondrial energy metabolism. (Wikipedia) Cardiolipin biosynthesis occurs mainly in the mitochondria, but there also exists an alternative synthesis route for CDP-diacylglycerol that takes place in the endoplasmic reticulum. This second route may supplement this pathway. All membrane-localized enzymes are coloured dark green in the image. First, dihydroxyacetone phosphate (or glycerone phosphate) from glycolysis is used by the cytosolic enzyme glycerol-3-phosphate dehydrogenase [NAD(+)] to synthesize sn-glycerol 3-phosphate. Second, the mitochondrial outer membrane enzyme glycerol-3-phosphate acyltransferase esterifies an acyl-group to the sn-1 position of sn-glycerol 3-phosphate to form 1-acyl-sn-glycerol 3-phosphate (lysophosphatidic acid or LPA). Third, the enzyme 1-acyl-sn-glycerol-3-phosphate acyltransferase converts LPA into phosphatidic acid (PA or 1,2-diacyl-sn-glycerol 3-phosphate) by esterifying an acyl-group to the sn-2 position of the glycerol backbone. PA is then transferred to the inner mitochondrial membrane to continue cardiolipin synthesis. Fourth, magnesium-dependent phosphatidate cytidylyltransferase catalyzes the conversion of PA into CDP-diacylglycerol. Fifth, CDP-diacylglycerol--glycerol-3-phosphate 3-phosphatidyltransferase synthesizes phosphatidylglycerophosphate (PGP). Sixth, phosphatidylglycerophosphatase and protein-tyrosine phosphatase dephosphorylates PGP to form phosphatidylglycerol (PG). Last, cardiolipin synthase catalyzes the synthesis of cardiolipin by transferring a phosphatidyl group from a second CDP-diacylglycerol to PG. It requires a divalent metal cation cofactor. Newly synthesized cardiolipins undergo remodeling, a process carried out by the enzyme tafazzin. A mutated tafazzin gene disrupts this post-synthetic remodeling and causes Barth syndrome (BTHS), an X-linked human disease (PMID: 16973164). BTHS patients seem to lack acyl specificity and consequently, many potential cardiolipin species can exist (PMID: 16226238).

Reactions and transport
1. NADH + Dihydroxyacetone phosphate + Hydrogen Ion => NAD + Glycerol 3-phosphate; catalysed by Glycerol-3-phosphate dehydrogenase [NAD(+)], cytoplasmic (GPD1)
2. Anteisotridecanoyl-CoA + Glycerol 3-phosphate => Coenzyme A + LPA(a-13:0/0:0); catalysed by Glycerol-3-phosphate acyltransferase 1, mitochondrial (GPAM)
3. Isoheneicosanoyl-CoA + LPA(a-13:0/0:0) => Coenzyme A + PA(a-13:0/i-21:0); catalysed by 1-acyl-sn-glycerol-3-phosphate acyltransferase epsilon (AGPAT5)
4. Cytidine triphosphate + PA(a-13:0/i-21:0) => CDP-DG(a-13:0/i-21:0) + Pyrophosphate; catalysed by Phosphatidate cytidylyltransferase 2 (CDS2); EC 2.7.7.41
5. CDP-DG(a-13:0/i-21:0) + Glycerol 3-phosphate => Cytidine monophosphate + PGP(a-13:0/i-21:0); catalysed by CDP-diacylglycerol--glycerol-3-phosphate 3-phosphatidyltransferase, mitochondrial (PGS1); EC 2.7.8.5
6. PGP(a-13:0/i-21:0) + Water => PG(a-13:0/i-21:0) + Phosphate; catalysed by Phosphatidylglycerophosphatase and protein-tyrosine phosphatase 1 (PTPMT1)
7. PG(a-13:0/i-21:0) + CDP-DG(i-20:0/i-20:0) => Cytidine monophosphate + CL(a-13:0/i-21:0/i-20:0/i-20:0); catalysed by Cardiolipin synthase (CRLS1)

Linked pathways
Glycolysis via Dihydroxyacetone phosphate

Proteins
Phosphatidate cytidylyltransferase 2 (CDS2, O95674); Cardiolipin synthase (CRLS1, Q9UJA2); CDP-diacylglycerol--glycerol-3-phosphate 3-phosphatidyltransferase, mitochondrial (PGS1, Q32NB8); Glycerol-3-phosphate acyltransferase 1, mitochondrial (GPAM, Q9HCL2); Glycerol-3-phosphate dehydrogenase [NAD(+)], cytoplasmic (GPD1, P21695); Phosphatidylglycerophosphatase and protein-tyrosine phosphatase 1 (PTPMT1, Q8WUK0); 1-acyl-sn-glycerol-3-phosphate acyltransferase epsilon (AGPAT5, Q9NUQ2)

Metabolites
Anteisotridecanoyl-CoA; CDP-DG(a-13:0/i-21:0); CDP-DG(i-20:0/i-20:0); CL(a-13:0/i-21:0/i-20:0/i-20:0); Coenzyme A; Cytidine monophosphate; Cytidine triphosphate; Dihydroxyacetone phosphate; Glycerol 3-phosphate; Hydrogen Ion; Isoheneicosanoyl-CoA; LPA(a-13:0/0:0); NAD; NADH; PA(a-13:0/i-21:0); PG(a-13:0/i-21:0); PGP(a-13:0/i-21:0); Phosphate; Pyrophosphate; Water

References
PMID 16678169, PMID 21173190, PMID 22409430, PMID 18238778, PMID 16460752, PMID 24549054, PMID 7772607, PMID 14702039, PMID 17974005